Amino sugar and nucleotide sugar metabolism in Homo sapiens
Subsystem of Generic genome-scale metabolic model of Homo sapiens (QuantitativeBiology/ai-hackathon-humangem), a genome-scale metabolic model of Homo sapiens. It holds 38 reactions and 31 genes.

- 2 chitin-component + H2O → chitobiose in the extracellular. chitin-component hydrolysis (EC 3.2.1.14), encoded by CHIT1 or CHIA. PMID 17267599.
- chitobiose + H2O → 2 N-acetylglucosamine in the lysosome. chitobiose N-acetylglucosaminohydrolase (EC 3.2.1.52), encoded by HEXB or HEXD or HEXA. PMID 10481922, 2423070, 6219664, 758959.
- H+ + UDP-glucuronate → CO2 + UDP-xylose in the endoplasmic reticulum. UDP-D-glucuronate carboxy-lyase (UDP-D-xylose-forming) (EC 4.1.1.35), encoded by UXS1. PMID 11877387.
- ATP + glucosamine → ADP + glucosamine-6-phosphate + H+ in the cytosol. ATP:D-glucosamine 6-phosphotransferase (EC 2.7.1.1), encoded by GCK or HKDC1 or HK1 or HK2 or HK3. PMID 16906315, 7061426, 7150652, 8717435.
- glucosamine-6-phosphate + H2O → fructose-6-phosphate + H+ + NH3 in the cytosol. D-glucosamine-6-phosphate aminohydrolase (ketol isomerizing) (EC 3.5.99.6), encoded by GNPDA1 or GNPDA2. PMID 10481053, 12965206, 14484386, 7577655.
- fructose-6-phosphate + glutamine → glucosamine-6-phosphate + glutamate in the cytosol. L-glutamine:D-fructose-6-phosphate isomerase (deaminating) (EC 2.6.1.16), encoded by GFPT2 or GFPT1. PMID 10806197, 1247594.
- acetyl-CoA + glucosamine-6-phosphate → CoA + H+ + N-acetylglucosamine-6-phosphate in the cytosol. acetyl-CoA:D-glucosamine-6-phosphate N-acetyltransferase (EC 2.3.1.4), encoded by GNPNAT1. PMID 10777580, 13428743, 2390284.
- H2O + N-acetylglucosamine-6-phosphate → acetate + glucosamine-6-phosphate in the cytosol. N-Acetyl-D-glucosamine-6-phosphate amidohydrolase (EC 3.5.1.25), encoded by AMDHD2 or CEMP1.
- N-acetylglucosamine-6-phosphate → N-acetylglucosamine-1-phosphate in the cytosol. phosphoglucomutase (N-acetylglucosamine-6-phosphate) (EC 5.4.2.3), encoded by PGM3. PMID 11004509, 1149741.
- H+ + N-acetylglucosamine-1-phosphate + UTP → PPi + UDP-N-acetylglucosamine in the cytosol. UDP-N-acetylglucosamine diphosphorylase (N-acetylglucosamine-1-phosphate) (EC 2.7.7.23), encoded by UAP1 or UAP1L1. PMID 6303311.
- UDP-N-acetyl-D-galactosamine ⇌ UDP-N-acetylglucosamine in the cytosol. UDP-N-acetyl-D-glucosamine 4-epimerase (EC 5.1.3.7), encoded by GALE. PMID 11841944, 2820646, 656081.
- H2O + UDP-N-acetylglucosamine → H+ + N-acetyl-D-mannosamine + UDP in the cytosol. UDP-N-acetyl-D-glucosamine 2-epimerase (EC 5.1.3.14), encoded by GNE. PMID 10431835, 15748884, 3740419, 4337336, 5063602, 5417402, 9305887, 9305888.
- N-acetyl-D-mannosamine ⇌ N-acetylglucosamine in the cytosol. N-acetyl-D-glucosamine 2-epimerase (EC 5.1.3.8), encoded by RENBP. PMID 10502668, 11098137, 3977862, 3995085, 6303311, 9990133.
- ATP + N-acetylglucosamine → ADP + H+ + N-acetylglucosamine-6-phosphate in the cytosol. ATP:N-acetyl-D-glucosamine 6-phosphotransferase (EC 2.7.1.59), encoded by NAGK. PMID 10824116, 9523722.
- ATP + N-acetyl-D-mannosamine → ADP + H+ + N-acetylmannosamine-6-phosphate in the cytosol. ATP:N-acyl-D-mannosamine 6-phosphotransferase (EC 2.7.1.60), encoded by GNE. PMID 10431835, 6303311.
- H2O + N-acetylmannosamine-6-phosphate + PEP → N-acetylneuraminate-9-phosphate + Pi in the cytosol. N-acetylneuraminate synthase (EC 2.5.1.56, 2.5.1.57), encoded by NANS. PMID 10749855, 11886839, 3977862, 6093772.
- H2O + N-acetylneuraminate-9-phosphate → N-acetylneuraminate + Pi in the cytosol. N-Acetylneuraminate 9-phosphate phosphohydrolase (EC 3.1.3.29), encoded by NANP. PMID 16237198, 6093772, 6651781.
- H+ + N-acetylneuraminate + NADH + O2 → H2O + NAD+ + neungc in the cytosol. CMP-N-acetylneuraminate monooxygenase (N-acetylneuraminate) (EC 1.14.18.2), no gene assigned. PMID 11522391, 12192086.
- CTP + neungc → CMP-neuNGc + PPi in the cytosol. CTP:N-glycoloylneuraminate cytidylyltransferase (EC 2.7.7.43), encoded by CMAS. PMID 1577759, 422125, 4288894, 4803836, 9689047.
- CMP-neuNGc + H2O + NAD+ → CMP-N-acetylneuraminate + H+ + NADH + O2 in the cytosol. CMP-N-acetylneuraminate monooxygenase (CMP-neuNGc) (EC 1.14.18.2), no gene assigned. PMID 11211935, 2249689, 8112313.
- CMP-neuNGc + H2O + NADP+ → CMP-N-acetylneuraminate + H+ + NADPH + O2 in the cytosol. CMP-N-acetylneuraminate monooxygenase (CMP-neuNGc) (EC 1.14.18.2), no gene assigned. PMID 10052592, 1964451, 2249689.
- N-acetyl-D-mannosamine + pyruvate ⇌ N-acetylneuraminate in the cytosol. N-Acetylneuraminate pyruvate-lyase (N-acetyl-D-mannosamine-forming) (EC 4.1.3.3), encoded by NPL.
- CTP + N-acetylneuraminate → CMP-N-acetylneuraminate + PPi in the cytosol. CTP:N-acetylneuraminate cytidylyltransferase (EC 2.7.7.43), encoded by CMAS.
- H2O + UDP-N-acetylglucosamine → H+ + N-acetyl-D-mannosamine + UDP in the endoplasmic reticulum. UDP-N-acetyl-D-glucosamine 2-epimerase (EC 5.1.3.14), encoded by GNE. PMID 10431835, 15748884, 3740419, 4337336, 5063602, 5417402, 9305887, 9305888.
- CTP + N-acetylneuraminate → CMP-N-acetylneuraminate + PPi in the nucleus. CTP:N-acetylneuraminate cytidylyltransferase (EC 2.7.7.43), encoded by CMAS. PMID 6084482, 9689047.
- dTTP + glucose-1-phosphate + H+ → dTDP-glucose + PPi in the cytosol. dTTP:alpha-D-glucose-1-phosphate thymidylyltransferase, no gene assigned.
- dTDP-glucose → 4,6-dideoxy-4-oxo-dTDP-D-glucose + H2O in the cytosol. dTDPglucose 4,6-hydro-lyase (EC 4.2.1.46), encoded by TGDS.
- 4,6-dideoxy-4-oxo-dTDP-D-glucose → dTDP-4-dehydro-6-deoxy-L-mannose in the cytosol. dTDP-4-dehydro-6-deoxy-alpha-D-glucose 3,5-epimerase, no gene assigned.
- dTDP-4-dehydro-6-deoxy-L-mannose + H+ + NADPH → dTDP-6-deoxy-L-mannose + NADP+ in the cytosol. dTDP-beta-L-rhamnose:NADP+ 4-oxidoreductase, no gene assigned.
- dTDP-galactose ⇌ dTDP-glucose in the cytosol. dTDPglucose 4-epimerase (EC 5.1.3.2), encoded by GALE.
- ATP + N-acetylgalactosamine → ADP + H+ + N-acetylgalactosamine-1-phosphate in the cytosol. N-acetylgalactosamine phosphorylation, no gene assigned.
- H+ + N-acetylgalactosamine-1-phosphate + UTP → PPi + UDP-N-acetyl-D-galactosamine in the cytosol. UTP:N-acetyl-alpha-D-galactosamine-1-phosphate uridylyltransferase, no gene assigned.
- ITP + N-acetylgalactosamine → H+ + IDP + N-acetylgalactosamine-1-phosphate in the cytosol. ITP to IDP conversion, no gene assigned.
- H2O + mannose-6-phosphate + PEP → 3-deoxy-D-glycero-D-galacto-2-nonulosonic acid-9-phosphate + Pi in the cytosol. N-acetylneuraminate synthase (mannose-6-phosphate) (EC 2.5.1.-), encoded by NANS.
- 3-deoxy-D-glycero-D-galacto-2-nonulosonic acid-9-phosphate + H2O → 3-deoxy-D-glycero-D-galacto-2-nonulosonic acid + Pi in the cytosol. 3-deoxy-D-glycero-D-galacto-2-nonulosonic acid-9-phosphate hydrolysis, no gene assigned.
- chitin-component + H2O → N-acetylglucosamine in the cytosol. chitobiose N-acetylglucosaminohydrolase (EC 3.2.1.14), encoded by MANSC1 or CHIT1 or CHIA.
- chitin-component + H2O → N-acetylglucosamine in the extracellular. chitobiose N-acetylglucosaminohydrolase (EC 3.2.1.14), encoded by CHIA.
- H+ + UDP-glucuronate → CO2 + UDP-xylose in the Golgi apparatus. UDP-D-glucuronate carboxy-lyase (UDP-D-xylose-forming) (EC 4.1.1.35), encoded by UXS1.

Genes: CHIT1, CHIA, HEXB, HEXD, HEXA, UXS1, UAP1, UAP1L1, GALE, GNPDA1, GNPDA2, GFPT2, GFPT1, GCK, HKDC1, HK1, HK2, HK3, NAGK, GNE, RENBP, NANS, NANP, CMAS, GNPNAT1, AMDHD2, CEMP1, PGM3, TGDS, NPL, MANSC1